1009464.3 (emmamglass/bacterialvaginosis_interactions): Pantothenate and CoA biosynthesis
Organism: Gardnerella vaginalis HMP9231
9 reactions and 7 genes.
The model file names no subsystems; reactions are grouped by the subsystem or pathway that their identifiers have in BiGG, VMH, KEGG or MetaCyc, so a group may be only a fragment of its pathway.
Identifiers like gvh:HMPREF9231_0081 are KEGG genes, often of other species, which seem to stand in for this genome's matching genes.

1. (R)-Pantoate:NADP+ 2-oxidoreductase (rxn37906_c), EC 1.1.1.169
   Pantoate + NADP ⇌ 2-Dehydropantoate + NADPH + H+  (cytosol)
   Genes: gvh:HMPREF9231_0081

2. ATP:pantothenate 4'-phosphotransferase (rxn02128_c), EC 2.7.1.33, 2.7.1.34
   Pantetheine + ATP ⇌ Phosphopantetheine + ADP + H+  (cytosol)
   Genes: gvh:HMPREF9231_0649

3. Pantetheine-Phosphate Adenylyltransferase (rxn32643_c), EC 2.7.7.3
   Phosphopantetheine + ATP → Dephospho-CoA + PPi  (cytosol)
   Genes: gvh:HMPREF9231_0402

4. Dephospho-Coa Kinase (rxn33067_c), EC 2.7.1.24
   ATP + Dephospho-CoA → ADP + CoA + H+  (cytosol)
   Genes: gvh:HMPREF9231_0594 or gva:HMPREF0424_0605

5. ATP:pantothenate 4'-phosphotransferase (rxn03047_c), EC 2.7.1.33
   N-Pantothenoylcysteine + ATP ⇌ (R)-4'-Phosphopantothenoyl-L-cysteine + ADP + H+  (cytosol)
   Genes: gvh:HMPREF9231_0649

6. CoA:apo-[acyl-carrier-protein] pantetheinephosphotransferase (rxn06023_c), EC 2.7.8.-, 2.7.8.7
   apo-ACP + CoA ⇌ Adenosine 3-5-bisphosphate + ACP  (cytosol)
   Genes: gvh:HMPREF9231_0309

7. Acetolactate Synthase (rxn33164_c), EC 2.2.1.6
   2 Pyruvate + H+ → ALCTT + CO2  (cytosol)
   Genes: gvh:HMPREF9231_0674

8. (R)-pantetheine amidohydrolase (rxn02130_c), EC 3.5.1.92
   H2O + Pantetheine ⇌ PAN + Cysteamine  (cytosol)

9. ATP:pantothenate 4'-phosphotransferase (rxn12510_c), EC 2.7.1.33
   PAN + ATP ⇌ 4-phosphopantothenate + ADP + H+  (cytosol)
   Genes: gvh:HMPREF9231_0649

Genes: gvh:HMPREF9231_0402, gvh:HMPREF9231_0081, gvh:HMPREF9231_0649, gvh:HMPREF9231_0309, gvh:HMPREF9231_0594, gva:HMPREF0424_0605, gvh:HMPREF9231_0674